bja00480 in an organism or community that the file does not name
Subsystem of constrainedNodule_amide (diCenzo-Lab/011_2023_Soybean_FBA), a genome-scale metabolic model of an organism or community that the file does not name. It holds 5 reactions and 5 genes.
The model file names no subsystems; reactions are grouped by the subsystem or pathway that their identifiers have in BiGG, VMH, KEGG or MetaCyc, so a group may be only a fragment of its pathway.

- Bacteroid_atp + Bacteroid_cys__L + Bacteroid_glu__L => Bacteroid_adp + Bacteroid_glucys + Bacteroid_h + Bacteroid_pi in the cytosol. Bacteroid_GLUCYS, encoded by Bacteroid_blr1164.
- Bacteroid_atp + Bacteroid_glucys + Bacteroid_gly => Bacteroid_adp + Bacteroid_gthrd + Bacteroid_h + Bacteroid_pi in the cytosol. Bacteroid_GTHS, encoded by Bacteroid_bll0668.
- 2 Bacteroid_gthrd + Bacteroid_nadp <=> Bacteroid_gthox + Bacteroid_h + Bacteroid_nadph in the cytosol. Bacteroid_GTHOr, encoded by Bacteroid_blr3757.
- Bacteroid_icit + Bacteroid_nadp <=> Bacteroid_akg + Bacteroid_co2 + Bacteroid_nadph in the cytosol. Bacteroid_ICDHyr, encoded by Bacteroid_blr5747.
- 2 Bacteroid_gthrd + Bacteroid_h2o2 => Bacteroid_gthox + 2 Bacteroid_h2o in the cytosol. Bacteroid_GTHP, encoded by Bacteroid_bll4149.